Terpenoid backbone biosynthesis in an organism or community that the file does not name
Subsystem of 1496.3070.PATRIC.KEGGprot.bhi (csbl/cdifficile_diet_interactions), a genome-scale metabolic model of an organism or community that the file does not name. It holds 15 reactions and 14 genes.
The model file names no subsystems; reactions are grouped by the subsystem or pathway that their identifiers have in BiGG, VMH, KEGG or MetaCyc, so a group may be only a fragment of its pathway.
Gene identifiers with a prefix, such as cdf:CD630_21300, appear to be sequence matches in KEGG and can belong to other species.

1. 1-Deoxy-D-xylulose-5-phosphate isomeroreductase (rxn19646_c), EC 1.1.1.267
   2-C-methyl-D-erythritol4-phosphate + NADP <-> 1-deoxy-D-xylulose5-phosphate + NADPH + H+  (cytosol)
   Genes: cdf:CD630_21300 or psim:KR76_10670

2. (E)-4-hydroxy-3-methylbut-2-en-1-yl-diphosphate:oxidized ferredoxin (rxn32619_c), EC 1.17.7.1
   2-C-methyl-D-erythritol2-4-cyclodiphosphate + 2 H+ + 2 Reducedferredoxin <-> H2O + 1-Hydroxy-2-methyl-2-butenyl 4-diphosphate + 2 Oxidizedferredoxin  (cytosol)
   Genes: cdf:CD630_21280

3. (E)-4-hydroxy-3-methylbut-2-en-1-yl diphosphate reductase (rxn26481_c), EC 1.17.1.2
   1-Hydroxy-2-methyl-2-butenyl 4-diphosphate + NADH + H+ -> H2O + NAD + DMAPP  (cytosol)
   Genes: tfr:BR63_04245 or cdf:CD630_18180 or sth:STH1670

4. (2E,6E)-farnesyl diphosphate synthetase (rxn38135_c), EC 2.5.1.1
   DMAPP + Isopentenyldiphosphate -> PPi + H+ + Geranyldiphosphate  (cytosol)
   Genes: cdf:CD630_12050

5. (2E,6E)-farnesyl diphosphate synthase (rxn38104_c), EC 2.5.1.10
   Isopentenyldiphosphate + Geranyldiphosphate -> Farnesyldiphosphate + PPi + H+  (cytosol)
   Genes: cdf:CD630_12050

6. Trans,Trans-Farnesyl-Diphosphate:Isopentenyl-Diphosphate Farnesyltranstransferase (rxn38099_c), EC 2.5.1.29
   Isopentenyldiphosphate + Farnesyldiphosphate -> Geranylgeranyl diphosphate + PPi + H+  (cytosol)
   Genes: cdf:CD630_12050

7. Heppp Synthase (rxn29019_c), EC 2.5.1.30
   4 Isopentenyldiphosphate + Farnesyldiphosphate -> all-trans-Heptaprenyl diphosphate + 4 PPi + 4 H+  (cytosol)
   Genes: sth:STH903 or cdf:CD630_32720

8. Isopentenylpyrophosphate Isomerase (rxn19936_c), EC 5.3.3.2
   Isopentenyldiphosphate <-> DMAPP  (cytosol)
   Genes: mcol:MCOLE_v1c04920

9. (E)-4-hydroxy-3-methylbut-2-en-1-yl diphosphate reductase (rxn19956_c), EC 1.17.1.2
   NADPH + H+ + 1-Hydroxy-2-methyl-2-butenyl 4-diphosphate -> H2O + NADP + Isopentenyldiphosphate  (cytosol)
   Genes: tfr:BR63_04245 or cdf:CD630_18180 or sth:STH1670

10. Di-Trans,Poly-Cis-Decaprenyl-Diphosphate:Isopentenyl-Diphosphate (rxn32376_c), EC 2.5.1.31
   trans,trans,cis-Geranylgeranyl diphosphate + 7 Isopentenyldiphosphate -> Bactoprenyl diphosphate + 7 PPi + 7 H+  (cytosol)
   Genes: cdf:CD630_21360 or cdf:CD630_27620

11. Isopentenyl Phosphate Kinase (rxn20839_c), EC 2.7.4.-, 2.7.4.26
   ATP + H+ + Isopentenyl phosphate <-> ADP + Isopentenyldiphosphate  (cytosol)

12. Cdp-Me Kinase (rxn27525_c), EC 2.7.1.148
   4--cytidine5-diphospho-2-C-methyl-D-erythritol + ATP <-> 2-phospho-4--cytidine5-diphospho-2-C-methyl-D-erythritol + ADP + H+  (cytosol)
   Genes: cdf:CD630_35660

13. 2-C-methyl-D-erythritol 2,4-cyclodiphosphate synthase (rxn28646_c), EC 4.6.1.12
   CMP + 2-C-methyl-D-erythritol2-4-cyclodiphosphate -> 2-phospho-4--cytidine5-diphospho-2-C-methyl-D-erythritol  (cytosol)
   Genes: cdf:CD630_00480

14. (R)-Mevalonate:NAD+ oxidoreductase (CoA-acetylating) (rxn01500_c), EC 1.1.1.88
   Mevalonic acid + 2 NAD + CoA <-> 2 NADH + 2 H+ + HMG-CoA  (cytosol)

15. ATP:(R)-mevalonate 5-phosphotransferase (rxn01607_c), EC 2.7.1.36
   ATP + Mevalonic acid <-> 5-phosphomevalonate + ADP + H+  (cytosol)